One subsystem of AGORA2 Bifidobacterium longum subsp longum F8, a genome-scale metabolic model of Bifidobacterium longum subsp longum F8, version 2.01: 16 reactions and 1 gene.

1. Cobinamide adenyltransferase, EC 2.5.1.17
   ATP + Cobinamide + H+ <=> Adenosyl cobinamide + triphosphate(5-)  (cytosol)

2. Adenosyl cobinamide kinase, EC 2.7.1.156
   Adenosyl cobinamide + ATP => Adenosyl cobinamide phosphate + ADP + H+  (cytosol)
   Genes: BIL_RS07505

3. Adenosyl cobinamide phosphate guanyltransferase, EC 2.7.1.156
   Adenosyl cobinamide phosphate + GTP + H+ => Adenosine-GDP-cobinamide + Diphosphate  (cytosol)

4. Adenosylcobalamin 5-phosphate synthase, EC 3.1.3.73
   Adenosine-GDP-cobinamide + N1-(alpha-D-ribosyl)-5,6-dimethylbenzimidazole => Adenosylcobalamin + GMP + H+  (cytosol)

5. cob(I)alamin adenosyltransferase, EC 2.5.1.17
   ATP + Cob(I)alamin + H+ <=> Adenosylcobalamin + triphosphate(5-)  (cytosol)

6. Adenosyl cobinamide kinase (GTP), EC 2.7.1.156
   Adenosyl cobinamide + GTP => Adenosyl cobinamide phosphate + GDP + H+  (cytosol)
   Genes: BIL_RS07505

7. precorrin-4 C11-methyltransferase, EC 2.1.1.133
   S-Adenosyl-L-methionine + cobalt-precorrin 4 => S-Adenosyl-L-homocysteine + cobalt-precorrin 5 + H+  (cytosol)

8. precorrin-5 C1-methyltransferase, EC 2.1.1.-
   S-Adenosyl-L-methionine + cobalt-precorrin 5 + H2O => Acetaldehyde + S-Adenosyl-L-homocysteine + cobalt-precorrin 6 + H+  (cytosol)

9. Oxygen Independent coproporphyrinogen-III oxidase, EC 1.3.99.22
   2 S-Adenosyl-L-methionine + Coproporphyrinogen III => 2 CO2 + 2 5-Deoxyadenosine + 2 L-methionine + Protoporphyrinogen IX  (cytosol)

10. protoporphyrinogen oxidase (anaerobic), EC 1.3.3.4
   3 Fumarate + Protoporphyrinogen IX => Protoporphyrin + 3 Succinate  (cytosol)

11. cob(II)yrinic acid a,c-diamide reductase, EC 1.16.8.1
   2 Cob(II)yrinate a,c diamide + NADH => 2 Cob(I)yrinate a,c diamide + H+ + NAD+  (cytosol)

12. L threonine kinase, EC 2.7.1.177
   ATP + L-threonine => ADP + H+ + L-Threonine O-3-phosphate  (cytosol)

13. alpha-ribazole 5-phosphate phosphatase, EC 3.1.3.-
   N1-(5-Phospho-alpha-D-ribosyl)-5,6-dimethylbenzimidazole + H2O => phosphate + N1-(alpha-D-ribosyl)-5,6-dimethylbenzimidazole  (cytosol)

14. uroporphyrinogen methyltransferase, EC 2.1.1.107
   2 S-Adenosyl-L-methionine + Uroporphyrinogen III => 2 S-Adenosyl-L-homocysteine + dihydrosirohydrochlorin + H+  (cytosol)

15. sirohydrochlorin dehydrogenase (NAD), EC 1.3.1.76, 2.1.1.107
   dihydrosirohydrochlorin + NAD+ => H+ + NADH + sirohydrochlorin  (cytosol)

16. sirohydrochlorin ferrochelatase, EC 2.1.1.107, 1.3.1.76, 4.99.1.4
   Fe2+ + sirohydrochlorin => 3 H+ + Siroheme  (cytosol)

Subsystem: Vitamin B12 metabolism